One subsystem of AGORA2 Escherichia coli FRIK1997, a genome-scale metabolic model of Escherichia coli FRIK1997, version 2.01: 6 reactions and 10 genes.

reaction | equation | compartment | EC | gene rule | PMID
GTP:alpha-D-glucose-1-phosphate guanylyltransferase | D-Glucose 1-phosphate + GTP + H+ -> GDP-glucose + Diphosphate | cytosol | - | WP_000011613.1 or BC48_RS06130 | -
CDP-3,6-dideoxy-D-glucose 2-epimerase | CDP-3,6-dideoxy-D-glucose <-> CDP-3,6-dideoxy-D-mannose | cytosol | - | BC48_RS25735 | -
ADP:glucose-1-phosphate adenylyltransferase | ADP + D-Glucose 1-phosphate + H+ <-> ADP alpha-D-glucoside(2-) + phosphate | cytosol | - | WP_001090366.1 | -
Glucose-1-Phosphate Thymidylyltransferase | dTTP + D-Glucose 1-phosphate + H+ -> dTDP-glucose(2-) + Diphosphate | cytosol | 2.7.7.24 | WP_000676061.1 or BC48_RS25750 | -
DTDPglucose 4, 6-Dehydratase | dTDP-glucose(2-) -> dTDP-4-dehydro-6-deoxy-alpha-D-glucose(2-) + H2O | cytosol | 4.2.1.46 | WP_001226597.1 or BC48_RS25745 | -
ATP:D-ribose-5-phosphate 1-phosphotransferase | ATP + alpha-D-Ribose 5-phosphate <-> ADP + H+ + D-Ribose 1,5-bisphosphate | cytosol | - | WP_000068079.1 or BC48_RS09855 | -

Genes: WP_000011613.1, BC48_RS06130, BC48_RS25735, WP_001090366.1, WP_000676061.1, BC48_RS25750, WP_000068079.1, BC48_RS09855, WP_001226597.1, BC48_RS25745

Subsystem: Nucleotide sugar metabolism